One subsystem of EMBL GEMs Paenibacillus daejeonensis DSM 15491, a genome-scale metabolic model of Paenibacillus daejeonensis DSM 15491: 3 reactions and 6 genes.
The model file names no subsystems; reactions are grouped by the subsystem or pathway that their identifiers have in BiGG, VMH, KEGG or MetaCyc, so a group may be only a fragment of its pathway.

reaction | equation | compartment | EC | gene rule | PMID
FMN reductase  NADPH dependent | FMN + H+ + Nicotinamide adenine dinucleotide phosphate - reduced -> Nicotinamide adenine dinucleotide phosphate + Flavin mononucleotide reduced | cytosol | - | WP_020619388.1 | -
Menaquinol oxidase  71 protons | 2 H+ [cytosol] + 0.5 O2 [cytosol] + Menaquinol 7 [cytosol] -> H2O [cytosol] + 2 H+ [extracellular space] + Menaquinone 7 [cytosol] | several | - | WP_020620477.1 and WP_020620478.1 | -
NADH dehydrogenase  Menaquinone 7  no proton | H+ + Nicotinamide adenine dinucleotide - reduced + Menaquinone 7 -> Nicotinamide adenine dinucleotide + Menaquinol 7 | cytosol | - | WP_020615461.1 or WP_020616058.1 or WP_026297136.1 | -

Subsystem: Membrane bioenergetics